Glycerophospholipid metabolism in Lentilactobacillus parabuchneri
Subsystem of Lactobacillus parabuchneri strain FAM23164 (Tjmoutinho/Lactobacillus), a genome-scale metabolic model of Lentilactobacillus parabuchneri. It holds 9 reactions and 10 genes.
The model file names no subsystems; reactions are grouped by the subsystem or pathway that their identifiers have in BiGG, VMH, KEGG or MetaCyc, so a group may be only a fragment of its pathway.

reaction | equation | compartment | EC | gene rule | PMID
sn-Glycero-3-phosphocholine glycerophosphohydrolase | H2O + Glycerophosphocholine -> H+ + Glycerol-3-phosphate + Choline | cytosol | 3.1.4.2, 3.1.4.46 | 152331_._30_._peg_._1103 or 152331_._30_._peg_._2264 or 152331_._30_._peg_._810 or 152331_._30_._peg_._820 | -
sn-Glycerol-3-phosphate:NADP+ 2-oxidoreductase | NADP + Glycerol-3-phosphate <-> NADPH + H+ + Glycerone-phosphate | cytosol | 1.1.1.94 | 152331_._30_._peg_._1964 or 152331_._30_._peg_._1964 | -
sn-Glycerol-3-phosphate:NAD+ 2-oxidoreductase | NAD + Glycerol-3-phosphate <-> NADH + H+ + Glycerone-phosphate | cytosol | 1.1.1.8, 1.1.1.94 | 152331_._30_._peg_._1964 or 152331_._30_._peg_._1964 | -
Acyl-CoA:glycerone-phosphate O-acyltransferase | Glycerone-phosphate + Acyl-CoA <-> CoA + Acylglycerone phosphate | cytosol | 2.3.1.42 | 152331_._30_._peg_._1605 | -
sn-Glycero-3-phosphoethanolamine glycerophosphohydrolase | H2O + Glycerophosphoethanolamine <-> H+ + Glycerol-3-phosphate + Aminoethanol | cytosol | 3.1.4.2, 3.1.4.46 | 152331_._30_._peg_._1103 or 152331_._30_._peg_._2264 or 152331_._30_._peg_._810 or 152331_._30_._peg_._820 | -
CTP:sn-glycerol-3-phosphate cytidylyltransferase | CTP + Glycerol-3-phosphate <-> PPi + CDPglycerol | cytosol | 2.7.7.39 | 152331_._30_._peg_._1730 | -
ethanolamine ammonia-lyase (acetaldehyde-forming) | Aminoethanol <-> NH3 + Acetaldehyde | cytosol | 4.3.1.7 | 152331_._30_._peg_._407 | -
ATP:choline phosphotransferase | ATP + Choline <-> ADP + H+ + Phosphocholine | cytosol | 2.7.1.32 | 152331_._30_._peg_._2398 | -
CTP:ethanolamine-phosphate cytidylyltransferase | CTP + Phosphoethanolamine <-> PPi + CDPethanolamine | cytosol | 2.7.7.14 | 152331_._30_._peg_._2233 | -

Genes: 152331_._30_._peg_._407, 152331_._30_._peg_._1964, 152331_._30_._peg_._1103, 152331_._30_._peg_._2264, 152331_._30_._peg_._810, 152331_._30_._peg_._820, 152331_._30_._peg_._2233, 152331_._30_._peg_._2398, 152331_._30_._peg_._1605, 152331_._30_._peg_._1730